Organism: Homo sapiens
Category: Metabolite Pathway / Metabolic

## Description
A triglyceride (TG, triacylglycerol, TAG, or triacylglyceride) is an ester derived from glycerol and three fatty acids. Triglycerides are the main constituents of body fat in humans and other animals, as well as vegetable fat. They are also present in the blood to enable the bidirectional transference of adipose fat and blood glucose from the liver, and are a major component of human skin oils. (Wikipedia) De novo biosynthesis of triglycerides is also known as the phosphatidic acid pathway, and it is mainly associated with the liver and adipose tissue. All membrane-localized enzymes are coloured dark green in the image. First, dihydroxyacetone phosphate (or glycerone phosphate) from glycolysis is used by the cytosolic enzyme glycerol-3-phosphate dehydrogenase [NAD(+)] to synthesize sn-glycerol 3-phosphate. Second, the mitochondrial outer membrane enzyme glycerol-3-phosphate acyltransferase esterifies an acyl-group to the sn-1 position of sn-glycerol 3-phosphate to form 1-acyl-sn-glycerol 3-phosphate (lysophosphatidic acid or LPA). The next three steps are localized to the endoplasmic reticulum membrane. The enzyme 1-acyl-sn-glycerol-3-phosphate acyltransferase converts LPA into phosphatidic acid (1,2-diacyl-sn-glycerol 3-phosphate) by esterifying an acyl-group to the sn-2 position of the glycerol backbone. Next, magnesium-dependent phosphatidate phosphatase catalyzes the conversion of phosphatidic acid into diacylglycerol. Last, the enzyme diacylglycerol O-acyltransferase synthesizes triacylglycerol from diacylglycerol and a fatty acyl-CoA.

## Proteins
Glycerol-3-phosphate acyltransferase 1, mitochondrial (GPAM, Q9HCL2); Glycerol-3-phosphate dehydrogenase [NAD(+)], cytoplasmic (GPD1, P21695); 1-acyl-sn-glycerol-3-phosphate acyltransferase alpha (AGPAT1, Q99943); Diacylglycerol O-acyltransferase 1 (DGAT1, O75907); Phosphatidate phosphatase LPIN1 (LPIN1, Q14693)

## Metabolites
Coenzyme A; DG(18:1(9Z)/22:6(4Z,7Z,10Z,13Z,16Z,19Z)/0:0); Dihydroxyacetone phosphate; Docosahexaenoyl-CoA; Eicosadienoyl-CoA; Glycerol 3-phosphate; Hydrogen Ion; LPA(18:1(9Z)/0:0); NAD; NADH; Oleoyl-CoA; PA(18:1(9Z)/22:6(4Z,7Z,10Z,13Z,16Z,19Z)); Phosphate; TG(18:1(9Z)/22:6(4Z,7Z,10Z,13Z,16Z,19Z)/20:2(11Z,14Z)); Water

## Reactions
1. NADH + Dihydroxyacetone phosphate + Hydrogen Ion => NAD + Glycerol 3-phosphate; catalyst: Glycerol-3-phosphate dehydrogenase [NAD(+)], cytoplasmic (GPD1)
2. Oleoyl-CoA + Glycerol 3-phosphate => Coenzyme A + LPA(18:1(9Z)/0:0); catalyst: Glycerol-3-phosphate acyltransferase 1, mitochondrial (GPAM)
3. Docosahexaenoyl-CoA + LPA(18:1(9Z)/0:0) => Coenzyme A + PA(18:1(9Z)/22:6(4Z,7Z,10Z,13Z,16Z,19Z)); catalyst: 1-acyl-sn-glycerol-3-phosphate acyltransferase alpha (AGPAT1)
4. Water + PA(18:1(9Z)/22:6(4Z,7Z,10Z,13Z,16Z,19Z)) => DG(18:1(9Z)/22:6(4Z,7Z,10Z,13Z,16Z,19Z)/0:0) + Phosphate; catalyst: Phosphatidate phosphatase LPIN1 (LPIN1)
5. DG(18:1(9Z)/22:6(4Z,7Z,10Z,13Z,16Z,19Z)/0:0) + Eicosadienoyl-CoA => Coenzyme A + TG(18:1(9Z)/22:6(4Z,7Z,10Z,13Z,16Z,19Z)/20:2(11Z,14Z)); catalyst: Diacylglycerol O-acyltransferase 1 (DGAT1)

## Linked pathways
Glycolysis via Dihydroxyacetone phosphate

## References
PMID 18238778, PMID 21873652, PMID 16214399, PMID 8944226, PMID 24549054, PMID 7772607, PMID 14702039, PMID 17974005

Pathway: De Novo Triacylglycerol Biosynthesis TG(18:1(9Z)/22:6(4Z,7Z,10Z,13Z,16Z,19Z)/20:2(11Z,14Z)) (SMP0033216, PW034118)